# De Novo Triacylglycerol Biosynthesis TG(18:2(9Z,12Z)/18:3(6Z,9Z,12Z)/20:5(5Z,8Z,11Z,14Z,17Z)) (SMP0090682, PW091702)

Organism: Rattus norvegicus
Category: Metabolic

## Description
A triglyceride (TG, triacylglycerol, TAG, or triacylglyceride) is an ester derived from glycerol and three fatty acids. Triglycerides are the main constituents of body fat in humans and other animals, as well as vegetable fat. They are also present in the blood to enable the bidirectional transference of adipose fat and blood glucose from the liver, and are a major component of human skin oils (Wikipedia). De novo biosynthesis of triglycerides is also known as the phosphatidic acid pathway, and it is mainly associated with the liver and adipose tissue. All membrane-localized enzymes are coloured dark green in the image. First, dihydroxyacetone phosphate (or glycerone phosphate) from glycolysis is used by the cytosolic enzyme glycerol-3-phosphate dehydrogenase [NAD(+)] to synthesize sn-glycerol 3-phosphate. Second, the mitochondrial outer membrane enzyme glycerol-3-phosphate acyltransferase esterifies an acyl-group to the sn-1 position of sn-glycerol 3-phosphate to form 1-acyl-sn-glycerol 3-phosphate (lysophosphatidic acid or LPA). The next three steps are localized to the endoplasmic reticulum membrane. The enzyme 1-acyl-sn-glycerol-3-phosphate acyltransferase converts LPA into phosphatidic acid (1,2-diacyl-sn-glycerol 3-phosphate) by esterifying an acyl-group to the sn-2 position of the glycerol backbone. Next, magnesium-dependent phosphatidate phosphatase catalyzes the conversion of phosphatidic acid into diacylglycerol. Last, the enzyme diacylglycerol O-acyltransferase synthesizes triacylglycerol from diacylglycerol and a fatty acyl-CoA.

## Reactions and transport
1. NADH + Dihydroxyacetone phosphate + Hydrogen Ion => NAD + Glycerol 3-phosphate; catalysed by Glycerol-3-phosphate dehydrogenase [NAD(+)], cytoplasmic (Gpd1l)
2. Linoleoyl-CoA + Glycerol 3-phosphate => Coenzyme A + LPA(18:2(9Z,12Z)/0:0); catalysed by Glycerol-3-phosphate acyltransferase 2, mitochondrial (Gpat2)
3. Transport: LPA(18:2(9Z,12Z)/0:0) [Mitochondrial Outer Membrane] => LPA(18:2(9Z,12Z)/0:0) [Endoplasmic Reticulum Membrane]
4. LPA(18:2(9Z,12Z)/0:0) + gamma-Linolenoyl-CoA => Coenzyme A + PA(18:2(9Z,12Z)/18:3(6Z,9Z,12Z)); catalysed by 1-acylglycerol-3-phosphate O-acyltransferase 1
5. PA(18:2(9Z,12Z)/18:3(6Z,9Z,12Z)) + Water => DG(18:2(9Z,12Z)/18:3(6Z,9Z,12Z)/0:0) + Phosphate; catalysed by Lipin 2
6. DG(18:2(9Z,12Z)/18:3(6Z,9Z,12Z)/0:0) + Eicosapentaenoyl-CoA => Coenzyme A + TG(18:2(9Z,12Z)/18:3(6Z,9Z,12Z)/20:5(5Z,8Z,11Z,14Z,17Z)); catalysed by Diacylglycerol O-acyltransferase (Dgat1)

## Linked pathways
Glycolysis via Dihydroxyacetone phosphate

## Proteins
Glycerol-3-phosphate dehydrogenase [NAD(+)] (Gpd1l, D3ZAP9); Glycerol-3-phosphate acyltransferase 2, mitochondrial (Gpat2, D3ZI76); 1-acylglycerol-3-phosphate O-acyltransferase 1; Lipin 2; Diacylglycerol O-acyltransferase 1 (Dgat1, Q9ERM3)

## Metabolites
Coenzyme A; DG(18:2(9Z,12Z)/18:3(6Z,9Z,12Z)/0:0); Dihydroxyacetone phosphate; Eicosapentaenoyl-CoA; Glycerol 3-phosphate; Hydrogen Ion; LPA(18:2(9Z,12Z)/0:0); Linoleoyl-CoA; NAD; NADH; PA(18:2(9Z,12Z)/18:3(6Z,9Z,12Z)); Phosphate; TG(18:2(9Z,12Z)/18:3(6Z,9Z,12Z)/20:5(5Z,8Z,11Z,14Z,17Z)); Water; gamma-Linolenoyl-CoA